Cardiolipin Biosynthesis CL(i-12:0/i-18:0/a-15:0/18:2(9Z,11Z)) (SMP0053037, PW053945)

Organism: Homo sapiens
Category: Disease

Description
Cardiolipin (CL) is an important component of the inner mitochondrial membrane where it constitutes about 20% of the total lipid composition. It is essential for the optimal function of numerous enzymes that are involved in mitochondrial energy metabolism. (Wikipedia) Cardiolipin biosynthesis occurs mainly in the mitochondria, but there also exists an alternative synthesis route for CDP-diacylglycerol that takes place in the endoplasmic reticulum. This second route may supplement this pathway. All membrane-localized enzymes are coloured dark green in the image. First, dihydroxyacetone phosphate (or glycerone phosphate) from glycolysis is used by the cytosolic enzyme glycerol-3-phosphate dehydrogenase [NAD(+)] to synthesize sn-glycerol 3-phosphate. Second, the mitochondrial outer membrane enzyme glycerol-3-phosphate acyltransferase esterifies an acyl-group to the sn-1 position of sn-glycerol 3-phosphate to form 1-acyl-sn-glycerol 3-phosphate (lysophosphatidic acid or LPA). Third, the enzyme 1-acyl-sn-glycerol-3-phosphate acyltransferase converts LPA into phosphatidic acid (PA or 1,2-diacyl-sn-glycerol 3-phosphate) by esterifying an acyl-group to the sn-2 position of the glycerol backbone. PA is then transferred to the inner mitochondrial membrane to continue cardiolipin synthesis. Fourth, magnesium-dependent phosphatidate cytidylyltransferase catalyzes the conversion of PA into CDP-diacylglycerol. Fifth, CDP-diacylglycerol--glycerol-3-phosphate 3-phosphatidyltransferase synthesizes phosphatidylglycerophosphate (PGP). Sixth, phosphatidylglycerophosphatase and protein-tyrosine phosphatase dephosphorylates PGP to form phosphatidylglycerol (PG). Last, cardiolipin synthase catalyzes the synthesis of cardiolipin by transferring a phosphatidyl group from a second CDP-diacylglycerol to PG. It requires a divalent metal cation cofactor. Newly synthesized cardiolipins undergo remodeling, a process carried out by the enzyme tafazzin. A mutated tafazzin gene disrupts this post-synthetic remodeling and causes Barth syndrome (BTHS), an X-linked human disease (PMID: 16973164). BTHS patients seem to lack acyl specificity and consequently, many potential cardiolipin species can exist (PMID: 16226238).

Reactions
1. NADH + Dihydroxyacetone phosphate + Hydrogen Ion => NAD + Glycerol 3-phosphate; catalyst: Glycerol-3-phosphate dehydrogenase [NAD(+)], cytoplasmic (GPD1)
2. Isododecanoyl-CoA + Glycerol 3-phosphate => Coenzyme A + LPA(i-12:0/0:0); catalyst: Glycerol-3-phosphate acyltransferase 1, mitochondrial (GPAM)
3. LPA(i-12:0/0:0) + Isooctadecanoyl-CoA => Coenzyme A + PA(i-12:0/i-18:0); catalyst: 1-acyl-sn-glycerol-3-phosphate acyltransferase epsilon (AGPAT5)
4. Cytidine triphosphate + PA(i-12:0/i-18:0) => CDP-DG(i-12:0/i-18:0) + Pyrophosphate; catalyst: Phosphatidate cytidylyltransferase 2 (CDS2); EC 2.7.7.41
5. CDP-DG(i-12:0/i-18:0) + Glycerol 3-phosphate => Cytidine monophosphate + PGP(i-12:0/i-18:0); catalyst: CDP-diacylglycerol--glycerol-3-phosphate 3-phosphatidyltransferase, mitochondrial (PGS1); EC 2.7.8.5
6. Water + PGP(i-12:0/i-18:0) => PG(i-12:0/i-18:0) + Phosphate; catalyst: Phosphatidylglycerophosphatase and protein-tyrosine phosphatase 1 (PTPMT1)
7. CDP-DG(a-15:0/18:2(9Z,11Z)) + PG(i-12:0/i-18:0) => Cytidine monophosphate + CL(i-12:0/i-18:0/a-15:0/18:2(9Z,11Z)); catalyst: Cardiolipin synthase (CRLS1)

Linked pathways
Glycolysis via Dihydroxyacetone phosphate

Proteins
Phosphatidate cytidylyltransferase 2 (CDS2, O95674); Cardiolipin synthase (CRLS1, Q9UJA2); CDP-diacylglycerol--glycerol-3-phosphate 3-phosphatidyltransferase, mitochondrial (PGS1, Q32NB8); Glycerol-3-phosphate acyltransferase 1, mitochondrial (GPAM, Q9HCL2); Glycerol-3-phosphate dehydrogenase [NAD(+)], cytoplasmic (GPD1, P21695); Phosphatidylglycerophosphatase and protein-tyrosine phosphatase 1 (PTPMT1, Q8WUK0); 1-acyl-sn-glycerol-3-phosphate acyltransferase epsilon (AGPAT5, Q9NUQ2)

Metabolites
CDP-DG(a-15:0/18:2(9Z,11Z)); CDP-DG(i-12:0/i-18:0); CL(i-12:0/i-18:0/a-15:0/18:2(9Z,11Z)); Coenzyme A; Cytidine monophosphate; Cytidine triphosphate; Dihydroxyacetone phosphate; Glycerol 3-phosphate; Hydrogen Ion; Isododecanoyl-CoA; Isooctadecanoyl-CoA; LPA(i-12:0/0:0); NAD; NADH; PA(i-12:0/i-18:0); PG(i-12:0/i-18:0); PGP(i-12:0/i-18:0); Phosphate; Pyrophosphate; Water

References
PMID 16678169, PMID 21173190, PMID 22409430, PMID 18238778, PMID 16460752, PMID 24549054, PMID 7772607, PMID 14702039, PMID 17974005